One subsystem of EMBL GEMs Lactobacillus versmoldensis DSM 14857 KCTC 3814, a genome-scale metabolic model of Lactobacillus versmoldensis DSM 14857 KCTC 3814: 84 reactions and 70 genes.
The model file names no subsystems; reactions are grouped by the subsystem or pathway that their identifiers have in BiGG, VMH, KEGG or MetaCyc, so a group may be only a fragment of its pathway.

- Chorismate + L-Glutamine => 4-amino-4-deoxychorismate + L-Glutamate in the cytosol. 4-amino-4-deoxychorismate synthase (EC 2.6.1.85), encoded by WP_010625226.1 and WP_010625227.1.
- 4-amino-4-deoxychorismate => 4-Aminobenzoate + H+ + Pyruvate in the cytosol. 4-aminobenzoate synthase (EC 4.1.3.38), encoded by WP_010623701.1.
- 4-Aminobenzoate + 6-hydroxymethyl-dihydropterin pyrophosphate => Dihydropteroate + Diphosphate in the cytosol. Dihydropteroate synthase (EC 2.5.1.15), encoded by WP_010624701.1.
- ATP + Dihydropteroate + L-Glutamate => ADP + 7,8-Dihydrofolate + H+ + Phosphate in the cytosol. Dihydrofolate synthase (EC 6.3.2.17), encoded by WP_010623883.1 or WP_010624704.1.
- 7,8-Dihydrofolate + H+ + Nicotinamide adenine dinucleotide phosphate - reduced <=> Nicotinamide adenine dinucleotide phosphate + 5,6,7,8-Tetrahydrofolate in the cytosol. Dihydrofolate reductase (EC 1.5.1.3), encoded by WP_010623466.1 or WP_010624542.1.
- ATP + L-Glutamate + TRNA (Glu) => AMP + L-Glutamyl-tRNA(Glu) + Diphosphate in the cytosol. Glutamyl-tRNA synthetase (EC 6.1.1.24), encoded by WP_081483554.1.
- L-Glutamyl-tRNA(Glu) + H+ + Nicotinamide adenine dinucleotide phosphate - reduced => L-Glutamate 1-semialdehyde + Nicotinamide adenine dinucleotide phosphate + TRNA (Glu) in the cytosol. Glutamyl-tRNA reductase (EC 1.2.1.70), encoded by WP_029508135.1.
- L-Glutamate 1-semialdehyde <=> 5-Amino-4-oxopentanoate in the cytosol. Glutamate-1-semialdehyde aminotransferase (EC 5.4.3.8), encoded by WP_056938060.1.
- 2 5-Amino-4-oxopentanoate => H+ + 2 H2O + Porphobilinogen in the cytosol. Porphobilinogen synthase (EC 4.2.1.24), encoded by WP_010624056.1.
- H2O + 4 Porphobilinogen => Hydroxymethylbilane + 4 Ammonium in the cytosol. Hydroxymethylbilane synthase (EC 4.3.1.8), encoded by WP_056938061.1.
- Hydroxymethylbilane => H2O + Uroporphyrinogen III in the cytosol. Uroporphyrinogen-III synthase (EC 4.2.1.75), encoded by WP_010624067.1.
- 2 S-Adenosyl-L-methionine + Uroporphyrinogen III => 2 S-Adenosyl-L-homocysteine + Dihydrosirohydrochlorin + H+ in the cytosol. Uroporphyrinogen methyltransferase (EC 2.1.1.107), encoded by WP_010624067.1.
- Dihydrosirohydrochlorin + Nicotinamide adenine dinucleotide => H+ + Nicotinamide adenine dinucleotide - reduced + Sirohydrochlorin in the cytosol. Sirohydrochlorin dehydrogenase (NAD) (EC 1.3.1.76), encoded by WP_010624059.1.
- Fe2+ + Sirohydrochlorin => 3 H+ + Siroheme in the cytosol. Sirohydrochlorin ferrochelatase (EC 4.99.1.4), encoded by WP_010624059.1.
- GTP + H2O => Cyclic pyranopterin monophosphate + Diphosphate in the cytosol. Cyclic pyranopterin monophosphate synthase (EC 4.1.99.18), encoded by WP_010624626.1 and WP_029508184.1.
- Cyclic pyranopterin monophosphate + Cu2+ + 2 MoaD Protein with thiocarboxylate => 5 H+ + 2 MoaD Protein with carboxylate + Molybdopterin in the cytosol. Molybdopterin synthase, no gene assigned.
- ATP + H+ + MoaD Protein with carboxylate => MoaD Protein with bound AMP + Diphosphate in the cytosol. Molybdopterin synthase sulfurylase, no gene assigned.
- IscS with bound sulfur + MoaD Protein with bound AMP + Nicotinamide adenine dinucleotide - reduced => AMP + IscS sulfur acceptor protein + MoaD Protein with thiocarboxylate + Nicotinamide adenine dinucleotide in the cytosol. MoaD sulfuration (nadh, assumed), no gene assigned.
- L-Cysteine + IscS sulfur acceptor protein => L-Alanine + IscS with bound sulfur in the cytosol. ISC Cysteine desulfuration, encoded by WP_010623855.1.
- L-Alanine + Pyridoxal 5'-phosphate => Pyridoxamine 5'-phosphate + Pyruvate in the cytosol. Alanine transaminase, encoded by WP_010623987.1.
- H2O + Pyridoxamine 5'-phosphate => Phosphate + Pyridoxamine in the cytosol. Hypothetical enyme (EC 3.1.3.74), encoded by WP_010624780.1.
- H2O + O2 + Pyridoxamine 5'-phosphate => Hydrogen peroxide + Ammonium + Pyridoxal 5'-phosphate in the cytosol. Pyridoxamine 5'-phosphate oxidase (EC 1.4.3.5), no gene assigned.
- D-Alanine + Pyridoxal 5'-phosphate => Pyridoxamine 5'-phosphate + Pyruvate in the cytosol. D-alanine transaminase, encoded by WP_010623987.1.
- H2O + Pyridoxal 5'-phosphate => Phosphate + Pyridoxal in the cytosol. Pyridoxal 5-phosphate phosphatase (EC 3.1.3.74), encoded by WP_010623583.1 or WP_010623783.1 or WP_010624045.1 or WP_010624198.1 or WP_010624780.1.
- ATP + Pyridoxal => ADP + H+ + Pyridoxal 5'-phosphate in the cytosol. Pyridoxal kinase (EC 2.7.1.35), no gene assigned.
- ATP + H+ + Molybdopterin => Adenylated molybdopterin + Diphosphate in the cytosol. Molybdopterin adenylyltransferase (EC 2.7.7.75), encoded by WP_056938072.1.
- Molybdenum cofactor + Adenylated molybdopterin => AMP + Bis-molybdenum cofactor + Cu2+ in the cytosol. Bis-molybdenum cofactor synthase, encoded by WP_010625409.1.
- Bis-molybdenum cofactor + GTP + H+ => Bis-molybdopterin mono-guanine dinucleotide + Diphosphate in the cytosol. Bis-molybdopterin guanine dinucleotide synthase (single GDP), no gene assigned.
- Bis-molybdopterin mono-guanine dinucleotide + GTP + H+ => Bis-molybdopterin guanine dinucleotide + Diphosphate in the cytosol. Bis-molybdopterin guanine dinucleotide synthase, no gene assigned.
- 2 H+ + Molybdate + Adenylated molybdopterin => AMP + Cu2+ + H2O + Molybdenum cofactor in the cytosol. Molybdenum cofactor synthase, encoded by WP_010625409.1.
- D-Ribulose 5-phosphate => 3,4-dihydroxy-2-butanone 4-phosphate + Formate + H+ in the cytosol. 3,4-Dihydroxy-2-butanone-4-phosphate synthase (EC 4.1.99.12), encoded by WP_010625368.1.
- 4-(1-D-Ribitylamino)-5-aminouracil + 3,4-dihydroxy-2-butanone 4-phosphate => 6,7-Dimethyl-8-(1-D-ribityl)lumazine + 2 H2O + Phosphate in the cytosol. Riboflavin synthase (EC 2.5.1.78), encoded by WP_010625367.1 or (WP_010625367.1 and WP_010625369.1).
- 2 6,7-Dimethyl-8-(1-D-ribityl)lumazine => 4-(1-D-Ribitylamino)-5-aminouracil + Riboflavin in the cytosol. Riboflavin synthase (EC 2.5.1.9), encoded by WP_010625367.1 or (WP_010625367.1 and WP_010625369.1).
- ATP + Riboflavin => ADP + FMN + H+ in the cytosol. Riboflavin kinase (EC 2.7.1.26), encoded by WP_010623613.1.
- ATP + FMN + H+ => Flavin adenine dinucleotide oxidized + Diphosphate in the cytosol. FMN adenylyltransferase (EC 2.7.7.2), encoded by WP_010623613.1.
- FMN + H+ + Nicotinamide adenine dinucleotide - reduced => Reduced FMN + Nicotinamide adenine dinucleotide in the cytosol. FMN reductase (EC 1.5.1.42), encoded by WP_010624121.1 or WP_010625442.1.
- FMN + H+ + Nicotinamide adenine dinucleotide phosphate - reduced => Reduced FMN + Nicotinamide adenine dinucleotide phosphate in the cytosol. FMN reductase (EC 1.5.1.39), encoded by WP_010624121.1.
- Oxidized glutathione + H+ + Nicotinamide adenine dinucleotide phosphate - reduced <=> 2 Reduced glutathione + Nicotinamide adenine dinucleotide phosphate in the cytosol. Glutathione oxidoreductase (EC 1.8.1.7), encoded by WP_010623606.1 or WP_010624310.1.
- GTP + H2O => 2-Amino-4-hydroxy-6-(erythro-1,2,3-trihydroxypropyl)dihydropteridine triphosphate + Formate + H+ in the cytosol. GTP cyclohydrolase I (EC 3.5.4.16), encoded by WP_010624705.1.
- 2-Amino-4-hydroxy-6-(erythro-1,2,3-trihydroxypropyl)dihydropteridine triphosphate + H2O => Dihydroneopterin monophosphate + H+ + Diphosphate in the cytosol. Dihydroneopterin triphosphate pyrophosphatase (EC 3.6.1.67), encoded by WP_029508090.1.
- Dihydroneopterin monophosphate + H2O => Dihydroneopterin + Phosphate in the cytosol. Dihydroneopterin monophosphate dephosphorylase (EC 3.6.1.-), encoded by WP_010625330.1 or WP_029508090.1.
- Dihydroneopterin <=> 6-hydroxymethyl dihydropterin + Glycolaldehyde in the cytosol. Dihydroneopterin aldolase reversible (EC 4.1.2.25), encoded by WP_010624707.1.
- 6-hydroxymethyl dihydropterin + ATP => 6-hydroxymethyl-dihydropterin pyrophosphate + AMP + H+ in the cytosol. 6-hydroxymethyl-dihydropterin pyrophosphokinase (EC 2.7.6.3), no gene assigned.
- GTP + 3 H2O => 2,5-Diamino-6-(ribosylamino)-4-(3H)-pyrimidinone 5'-phosphate + Formate + 2 H+ + Diphosphate in the cytosol. GTP cyclohydrolase II (25drapp) (EC 3.5.4.25), encoded by WP_010625368.1.
- 2,5-Diamino-6-(ribosylamino)-4-(3H)-pyrimidinone 5'-phosphate + H+ + H2O => 5-Amino-6-(5'-phosphoribosylamino)uracil + Ammonium in the cytosol. Diaminohydroxyphosphoribosylaminopryrimidine deaminase (25drapp) (EC 3.5.4.26), encoded by WP_010625370.1.
- 5-Amino-6-(5'-phosphoribosylamino)uracil + H+ + Nicotinamide adenine dinucleotide phosphate - reduced => 5-Amino-6-(5'-phosphoribitylamino)uracil + Nicotinamide adenine dinucleotide phosphate in the cytosol. 5-amino-6-(5-phosphoribosylamino)uracil reductase (EC 1.1.1.193), encoded by WP_010625370.1.
- 5-Amino-6-(5'-phosphoribitylamino)uracil + H2O => 4-(1-D-Ribitylamino)-5-aminouracil + Phosphate in the cytosol. Pyrimidine phosphatase (EC 3.1.3.-), no gene assigned.
- ATP + GTP => AMP + Guanosine 3'-diphosphate 5'-triphosphate + H+ in the cytosol. GTP diphosphokinase (EC 2.7.6.5), encoded by WP_010623569.1 or WP_010624280.1.
- Guanosine 3'-diphosphate 5'-triphosphate + H2O => GTP + Diphosphate in the cytosol. Guanosine 3'-diphosphate 5'-triphosphate 3'-diphosphatase (EC 3.1.7.2), no gene assigned.
- 4-Methyl-5-(2-hydroxyethyl)-thiazole + ATP => 4-Methyl-5-(2-phosphoethyl)-thiazole + ADP + H+ in the cytosol. Hydroxyethylthiazole kinase (EC 2.7.1.50), encoded by WP_010624590.1 or WP_081483565.1.
- 2-Methyl-4-amino-5-hydroxymethylpyrimidine diphosphate + 4-Methyl-5-(2-phosphoethyl)-thiazole + H+ => Diphosphate + Thiamin monophosphate in the cytosol. Thiamine-phosphate diphosphorylase (EC 2.5.1.3), encoded by WP_010624591.1 or WP_010625052.1.
- ATP + Thiamin monophosphate => ADP + Thiamine diphosphate in the cytosol. Thiamine-phosphate kinase (EC 2.7.4.16), encoded by WP_010623885.1.
- 4-Amino-5-hydroxymethyl-2-methylpyrimidine + ATP => 4-Amino-2-methyl-5-phosphomethylpyrimidine + ADP + H+ in the cytosol. Hydroxymethylpyrimidine kinase (ATP) (EC 2.7.1.49), encoded by WP_010624743.1 or WP_010625053.1.
- 4-Amino-2-methyl-5-phosphomethylpyrimidine + ATP => 2-Methyl-4-amino-5-hydroxymethylpyrimidine diphosphate + ADP in the cytosol. Phosphomethylpyrimidine kinase (EC 2.7.4.7), encoded by WP_010624743.1 or WP_010625053.1 or WP_010625487.1.
- 2-Methyl-4-amino-5-hydroxymethylpyrimidine diphosphate + H2O => 4-Amino-2-methyl-5-phosphomethylpyrimidine + H+ + Phosphate in the cytosol. 2-Methyl-4-amino-5-hydroxymethylpyrimidine diphosphatase, encoded by WP_010624045.1.
- Chorismate <=> Isochorismate in the cytosol. Isochorismate synthase (EC 5.4.4.2), encoded by WP_010623786.1.
- Isopentenyl diphosphate <=> Dimethylallyl diphosphate in the cytosol. Isopentenyl-diphosphate D-isomerase (EC 5.3.3.2), encoded by WP_010623537.1.
- Dimethylallyl diphosphate + Isopentenyl diphosphate => Geranyl diphosphate + Diphosphate in the cytosol. Dimethylallyltranstransferase (EC 2.5.1.1), encoded by WP_010623675.1.
- Geranyl diphosphate + Isopentenyl diphosphate => Farnesyl diphosphate + Diphosphate in the cytosol. Geranyltranstransferase (EC 2.5.1.10), encoded by WP_010623675.1.
- Farnesyl diphosphate + 5 Isopentenyl diphosphate => All-trans-Octaprenyl diphosphate + 5 Diphosphate in the cytosol. Octaprenyl pyrophosphate synthase (EC 2.5.1.90), no gene assigned.
- 1,4-Dihydroxy-2-naphthoate + All-trans-Octaprenyl diphosphate => 2-Demethylmenaquinone 8 + CO2 + H+ + Diphosphate in the cytosol. 1,4-dihydroxy-2-naphthoate octaprenyltransferase, encoded by WP_010625502.1.
- 3-Methyl-2-oxobutanoate + H2O + 5,10-Methylenetetrahydrofolate => 2-Dehydropantoate + 5,6,7,8-Tetrahydrofolate in the cytosol. 3-methyl-2-oxobutanoate hydroxymethyltransferase (EC 2.1.2.11), no gene assigned.
- 2-Dehydropantoate + H+ + Nicotinamide adenine dinucleotide phosphate - reduced => Nicotinamide adenine dinucleotide phosphate + (R)-Pantoate in the cytosol. 2-dehydropantoate 2-reductase (EC 1.1.1.169), encoded by WP_010624815.1 or WP_010625286.1.
- Beta-Alanine + ATP + (R)-Pantoate => AMP + H+ + (R)-Pantothenate + Diphosphate in the cytosol. Pantothenate synthase (EC 6.3.2.1), no gene assigned.
- ATP + (R)-Pantothenate => D-4'-Phosphopantothenate + ADP + H+ in the cytosol. Pantothenate kinase (EC 2.7.1.33), encoded by WP_010624646.1.
- D-4'-Phosphopantothenate + CTP + L-Cysteine => N-((R)-4-Phosphopantothenoyl)-L-cysteine + CMP + H+ + Diphosphate in the cytosol. Phosphopantothenate-cysteine ligase (EC 6.3.2.5), encoded by WP_010624126.1.
- N-((R)-4-Phosphopantothenoyl)-L-cysteine + H+ => CO2 + Pantetheine 4'-phosphate in the cytosol. Phosphopantothenoylcysteine decarboxylase (EC 4.1.1.36), encoded by WP_010624126.1.
- ATP + H+ + Pantetheine 4'-phosphate => Dephospho-CoA + Diphosphate in the cytosol. Pantetheine-phosphate adenylyltransferase (EC 2.7.7.3), encoded by WP_010623819.1.
- ATP + Dephospho-CoA => ADP + Coenzyme A + H+ in the cytosol. Dephospho-CoA kinase (EC 2.7.1.24), encoded by WP_056938054.1.
- H2O + Nicotinamide adenine dinucleotide => AMP + 2 H+ + NMN in the cytosol. NAD diphosphatase (EC 3.6.1.9), encoded by WP_010624391.1.
- ATP + H+ + NMN => Nicotinamide adenine dinucleotide + Diphosphate in the cytosol. Nicotinamide-nucleotide adenylyltransferase (EC 2.7.7.18), encoded by WP_010623715.1.
- ATP + Nicotinamide adenine dinucleotide => ADP + H+ + Nicotinamide adenine dinucleotide phosphate in the cytosol. NAD kinase (EC 2.7.1.23), encoded by WP_010624279.1.
- H2O + Nicotinamide adenine dinucleotide => ADPribose + H+ + Nicotinamide in the cytosol. NAD nucleosidase (EC 3.5.1.-), no gene assigned.
- H2O + Nicotinamide => Nicotinate + Ammonium in the cytosol. Nicotinamidase (EC 3.5.1.19), encoded by WP_010625202.1 or WP_056938076.1.
- H2O + Nicotinamide adenine dinucleotide phosphate => Nicotinamide adenine dinucleotide + Phosphate in the cytosol. NADP phosphatase (EC 3.1.3.-), no gene assigned.
- ATP + Deamino-NAD+ + Ammonium => AMP + H+ + Nicotinamide adenine dinucleotide + Diphosphate in the cytosol. NAD synthase (nh3) (EC 6.3.1.5), encoded by WP_010624407.1.
- ATP + N Ribosylnicotinamide C11H15N2O5 => ADP + H+ + NMN in the cytosol. Ribosylnicotinamide kinase (EC 2.7.1.22), encoded by WP_010624756.1.
- 2-Succinyl-6-hydroxy-2,4-cyclohexadiene-1-carboxylate => H2O + O-Succinylbenzoate in the cytosol. O-succinylbenzoate-CoA synthase (EC 4.2.1.113), encoded by WP_081483513.1.
- ATP + Coenzyme A + O-Succinylbenzoate => AMP + Diphosphate + O-Succinylbenzoyl-CoA in the cytosol. O-succinylbenzoate-CoA ligase (EC 6.2.1.26), encoded by WP_010625143.1.
- O-Succinylbenzoyl-CoA => Coenzyme A + 1,4-Dihydroxy-2-naphthoate in the cytosol. Naphthoate synthase (EC 4.1.3.36), encoded by WP_010625142.1.
- 4-Hydroxy-L-threonine + ATP => ADP + H+ + O-Phospho-4-hydroxy-L-threonine in the cytosol. 4-Hydroxy-L-threonine kinase (EC 2.7.1), no gene assigned.
- H2O + O-Phospho-4-hydroxy-L-threonine => 4-Hydroxy-L-threonine + Phosphate in the cytosol. 4-Hydroxy-L-threonine synthase (EC 4.2.3.1), encoded by WP_010624034.1.
- H2O + Pyridoxine 5'-phosphate => Phosphate + Pyridoxine in the cytosol. Pyridoxine 5-phosphate phosphatase (EC 3.1.3.74), encoded by WP_010624198.1 or WP_010624780.1.
- ATP + Pyridoxine => ADP + H+ + Pyridoxine 5'-phosphate in the cytosol. Pyridoxine kinase (EC 2.7.1.35), no gene assigned.

Genes: WP_010624045.1, WP_010624034.1, WP_010623701.1, WP_010625226.1, WP_010625227.1, WP_010623987.1, WP_010625370.1, WP_010625409.1, WP_010624626.1, WP_029508184.1, WP_010625368.1, WP_010623466.1, WP_010624542.1, WP_010623883.1, WP_010624704.1, WP_010625502.1, WP_010624707.1, WP_010624701.1, WP_010623675.1, WP_010625330.1, WP_029508090.1, WP_056938054.1, WP_010624815.1, WP_010625286.1, WP_010623613.1, WP_010624121.1, WP_010625442.1, WP_056938060.1, WP_029508135.1, WP_081483554.1, WP_010623606.1, WP_010624310.1, WP_010624705.1, WP_010623569.1, WP_010624280.1, WP_010624590.1, WP_081483565.1, WP_056938061.1, WP_010624743.1, WP_010625053.1, WP_010624780.1, WP_010623786.1, WP_010623855.1, WP_010623537.1, WP_056938072.1, WP_010624391.1, WP_010624279.1, WP_010624407.1, WP_010623715.1, WP_010625202.1, WP_056938076.1, WP_010625142.1, WP_010624198.1, WP_010625487.1, WP_010624646.1, WP_010624056.1, WP_010624126.1, WP_010623819.1, WP_010623583.1, WP_010623783.1, WP_010625367.1, WP_010625369.1, WP_010624756.1, WP_010624059.1, WP_010625143.1, WP_081483513.1, WP_010623885.1, WP_010624591.1, WP_010625052.1, WP_010624067.1

Subsystem: Cofactor and Prosthetic Group Biosynthesis